Alanine and Aspartate Metabolism in Propionibacterium namnetense NTS 31307302
Subsystem of EMBL GEMs Propionibacterium namnetense NTS 31307302, a genome-scale metabolic model of Propionibacterium namnetense NTS 31307302. It holds 6 reactions and 5 genes.
The model file names no subsystems; reactions are grouped by the subsystem or pathway that their identifiers have in BiGG, VMH, KEGG or MetaCyc, so a group may be only a fragment of its pathway.

- L-Alanine <=> D-Alanine in the cytosol. Alanine racemase (EC 5.1.1.1), encoded by WP_002541845.1.
- 2-Oxoglutarate + L-Alanine <=> L-Glutamate + Pyruvate in the cytosol. L-alanine transaminase (EC 2.6.1.2), encoded by WP_002549338.1.
- 2-Oxoglutarate + L-Aspartate <=> L-Glutamate + Oxaloacetate in the cytosol. Aspartate transaminase (EC 2.6.1.1), encoded by WP_081474402.1.
- L-Asparagine + H2O => L-Aspartate + Ammonium in the cytosol. L-asparaginase (EC 3.5.1.38), encoded by WP_063810842.1.
- L-Aspartate => Fumarate + Ammonium in the cytosol. L-aspartase (EC 4.3.1.1), encoded by WP_082863998.1.
- L-Asparagine + H2O => L-Aspartate + Ammonium in the periplasm. L-asparaginase (EC 3.5.1.38), encoded by WP_063810842.1.